AGORA2 Bacteroides dorei CL02T12C06: Methionine and cysteine metabolism
Organism: Bacteroides dorei CL02T12C06
20 reactions and 27 genes.

reaction | equation | compartment | EC | gene rule | PMID
S-adenosylhomocysteine nucleosidase reversible | S-Adenosyl-L-homocysteine + H2O <-> Adenine + S-Ribosyl-L-homocysteine | cytosol | 3.2.2.9 | HMPREF1064_RS16085 and (WP_007848180.1 or HMPREF1064_RS16085) | -
S-ribosylhomocysteine cleavage enzyme | S-Ribosyl-L-homocysteine -> 4,5-dihydroxy-2,3-pentanedione + L-homocysteine | cytosol | 4.4.1.21 | HMPREF1064_RS16090 | -
O-Acetyl-L-homoserine acetate-lyase | O-Acetyl-L-homoserine + Reduced thioredoxin + thiosulfate(2-) <-> Acetate + H+ + L-homocysteine + Sulfite + Oxidized thioredoxin | cytosol | 2.5.1.49 | HMPREF1064_RS15235 or HMPREF1064_RS22355 | -
cysteine synthase (Thiosulfate) | O-Acetyl-L-serine + Reduced thioredoxin + thiosulfate(2-) <-> Acetate + L-cysteine + H+ + Sulfite + Oxidized thioredoxin | cytosol | 2.5.1.47 | HMPREF1064_RS04430 | -
Cysteine Desulfhydrase | L-cysteine + H2O -> Hydrogen sulfide + Ammonium + Pyruvate | cytosol | 4.4.1.1 | HMPREF1064_RS10670 or WP_007846787.1 or WP_007842295.1 or HMPREF1064_RS01965 | -
O-acetylhomoserine (thiol)-lyase | O-Acetyl-L-homoserine + Hydrogen sulfide -> Acetate + H+ + L-homocysteine | cytosol | 2.5.1.49 | 997876.3.2050.peg or 997876.3.495.peg | -
Cystathionine Beta-Synthase | L-homocysteine + L-serine -> L-cystathionine + H2O | cytosol | 4.2.1.22 | 997876.3.4486_5.peg | -
cystathionine b-lyase | L-cystathionine + H2O -> L-homocysteine + Ammonium + Pyruvate | cytosol | 4.4.1.8 | 997876.3.5035_18.peg | -
Methionine Synthase | 5-Methyltetrahydrofolate + L-homocysteine -> H+ + L-methionine + 5,6,7,8-Tetrahydrofolate | cytosol | 2.1.1.13 | 997876.3.1081.peg or 997876.3.777.peg | -
Methionine Adenosyltransferase | ATP + H2O + L-methionine -> S-Adenosyl-L-methionine + phosphate + Diphosphate | cytosol | 2.5.1.6 | HMPREF1064_RS17310 | -
S-adenosyl-L-methionine:S-adenosyl-L-methionine 3-amino-3-carboxypropyltransferase | 3 S-Adenosyl-L-methionine <-> 3 5-Methylthioadenosine + 4 H+ + Nicotianamine | cytosol | - | HMPREF1064_RS04430 | -
L-methionine-S-oxide reductase, reversible | L-Methionine Sulfoxide + Reduced thioredoxin <-> H2O + L-methionine + Oxidized thioredoxin | cytosol | 1.8.4.13, 1.8.4.14 | HMPREF1064_RS01675 | -
3-sulfolactate bisulfite-lyase | 3-Sulfolactate <-> H+ + Pyruvate + Sulfite | cytosol | - | WP_007850833.1 or HMPREF1064_RS23390 | -
3-Mercaptopyruvate:Cyanide Sulfurtransferase | 3-mercaptopyruvate + Sulfite -> Pyruvate + thiosulfate(2-) | cytosol | 2.8.1.2 | HMPREF1064_RS22740 or WP_007844933.1 | -
cysteine synthase | O-Acetyl-L-serine + Hydrogen sulfide -> Acetate + L-cysteine + H+ | cytosol | 2.5.1.47 | 997876.3.4486_5.peg | -
O-succinylhomoserine lyase (H2S), irreversible | Hydrogen sulfide + O-Succinyl-L-homoserine -> H+ + L-homocysteine + Succinate | cytosol | 4.2.99.9 | HMPREF1064_RS15235 or HMPREF1064_RS22355 | -
homoserine O-succinyltransferase | L-homoserine + Succinyl-CoA -> CoA + O-Succinyl-L-homoserine | cytosol | 2.3.1.46 | 997876.3.5068.peg | -
3-Mercaptopyruvate Sulfurtransferase | hydrogen cyanide + 3-mercaptopyruvate -> H+ + Pyruvate + thiocyanate | cytosol | 2.8.1.2 | HMPREF1064_RS22740 or WP_007844933.1 | -
Serine acetyltransferase (EC 2.3.1.30) | Acetyl-CoA + L-serine -> O-Acetyl-L-serine + CoA | cytosol | 2.3.1.30 | 997876.3.1739_1.peg or 997876.3.250_4.peg or 997876.3.2666_4.peg | -
L-Serine Ammonia-Lyase Ec:4.3.1.17 | L-serine -> Ammonium + Pyruvate | cytosol | 4.3.1.17 | HMPREF1064_RS20800 and HMPREF1064_RS20800 | -